Metabolic pathways - Empedobacter haloabium (part 4 of 8)
KEGG pathway ehb01100
Organism: Empedobacter haloabium (Prokaryotes > Bacteria > Betaproteobacteria > unclassified Telluria group)
The steps and any description are KEGG's general ones. This genome's genes are matched to them by orthology.

[beta-Oxidation (module M00087, partly present)]
15) (S)-Hydroxydecanoyl-CoA <=> 3-Oxodecanoyl-CoA. (S)-Hydroxydecanoyl-CoA + NAD+ <=> 3-Oxodecanoyl-CoA + NADH + H+ (R04743, EC 1.1.1.35). Catalysed by 3-hydroxyacyl-CoA dehydrogenase: E7V67_013560, E7V67_022330, E7V67_023735.
16) 3-Oxodecanoyl-CoA <=> Octanoyl-CoA + Acetyl-CoA. Octanoyl-CoA + Acetyl-CoA <=> CoA + 3-Oxodecanoyl-CoA (R03778, EC 2.3.1.16). Catalysed by acetyl-CoA acyltransferase: E7V67_012890, E7V67_022325, E7V67_023730.
17) Octanoyl-CoA <=> trans-Oct-2-enoyl-CoA. Octanoyl-CoA + FAD <=> trans-Oct-2-enoyl-CoA + FADH2 (R03777, EC 1.3.8.7). Catalysed by acyl-CoA dehydrogenase: E7V67_000185, E7V67_006755, E7V67_011845.
18) trans-Oct-2-enoyl-CoA <=> (S)-3-Hydroxyoctanoyl-CoA. Reaction R04746. No gene is listed for this step.
19) (S)-3-Hydroxyoctanoyl-CoA <=> 3-Oxooctanoyl-CoA. (S)-3-Hydroxyoctanoyl-CoA + NAD+ <=> 3-Oxooctanoyl-CoA + NADH + H+ (R04745, EC 1.1.1.35). Catalysed by 3-hydroxyacyl-CoA dehydrogenase: E7V67_013560, E7V67_022330, E7V67_023735.
20) 3-Oxooctanoyl-CoA <=> Hexanoyl-CoA + Acetyl-CoA. Hexanoyl-CoA + Acetyl-CoA <=> CoA + 3-Oxooctanoyl-CoA (R04747, EC 2.3.1.16). Catalysed by acetyl-CoA acyltransferase: E7V67_012890, E7V67_022325, E7V67_023730.
21) Hexanoyl-CoA <=> trans-Hex-2-enoyl-CoA. Hexanoyl-CoA + FAD <=> trans-Hex-2-enoyl-CoA + FADH2 (R04751, EC 1.3.8.1, 1.3.8.7). Catalysed by butyryl-CoA dehydrogenase: E7V67_026460; acyl-CoA dehydrogenase: E7V67_000185, E7V67_006755, E7V67_011845.
22) trans-Hex-2-enoyl-CoA <=> (S)-Hydroxyhexanoyl-CoA. Reaction R04749. No gene is listed for this step.
23) (S)-Hydroxyhexanoyl-CoA <=> 3-Oxohexanoyl-CoA. (S)-Hydroxyhexanoyl-CoA + NAD+ <=> 3-Oxohexanoyl-CoA + NADH + H+ (R04748, EC 1.1.1.35). Catalysed by 3-hydroxyacyl-CoA dehydrogenase: E7V67_013560, E7V67_022330, E7V67_023735.
24) 3-Oxohexanoyl-CoA <=> Butanoyl-CoA + Acetyl-CoA. Acetyl-CoA + Butanoyl-CoA <=> CoA + 3-Oxohexanoyl-CoA (R01177, EC 2.3.1.16, 2.3.1.9). Catalysed by acetyl-CoA C-acetyltransferase: E7V67_012890, E7V67_022325, E7V67_023905, E7V67_026450, E7V67_027900; acetyl-CoA acyltransferase: E7V67_012890, E7V67_022325, E7V67_023730.
25) Butanoyl-CoA <=> Crotonoyl-CoA. Butanoyl-CoA + FAD <=> FADH2 + Crotonoyl-CoA (R01175, EC 1.3.8.1, 1.3.8.7). Catalysed by butyryl-CoA dehydrogenase: E7V67_026460; acyl-CoA dehydrogenase: E7V67_000185, E7V67_006755, E7V67_011845.
26) Crotonoyl-CoA <=> (S)-3-Hydroxybutanoyl-CoA. Reaction R03026. No gene is listed for this step.
27) (S)-3-Hydroxybutanoyl-CoA <=> Acetoacetyl-CoA. (S)-3-Hydroxybutanoyl-CoA + NAD+ <=> Acetoacetyl-CoA + NADH + H+ (R01975, EC 1.1.1.35). Catalysed by 3-hydroxyacyl-CoA dehydrogenase: E7V67_013560, E7V67_022330, E7V67_023735.
28) Acetoacetyl-CoA <=> Acetyl-CoA. 2 Acetyl-CoA <=> CoA + Acetoacetyl-CoA (R00238, EC 2.3.1.16, 2.3.1.9). Catalysed by acetyl-CoA C-acetyltransferase: E7V67_012890, E7V67_022325, E7V67_023905, E7V67_026450, E7V67_027900; acetyl-CoA acyltransferase: E7V67_012890, E7V67_022325, E7V67_023730.

[Pentose phosphate pathway (Pentose phosphate cycle) (module M00004, partly present)]
1) beta-D-Glucose 6-phosphate <=> D-Glucono-1,5-lactone 6-phosphate. beta-D-Glucose 6-phosphate + NADP+ <=> D-Glucono-1,5-lactone 6-phosphate + NADPH + H+ (R02736, EC 1.1.1.363, 1.1.1.49). Catalysed by glucose-6-phosphate 1-dehydrogenase: zwf (E7V67_010120), zwf (E7V67_020280). Alternatively: beta-D-Glucose 6-phosphate + NAD+ <=> D-Glucono-1,5-lactone 6-phosphate + NADH + H+ (R10907, EC 1.1.1.363). Catalysed by glucose-6-phosphate 1-dehydrogenase: zwf.
2) D-Glucono-1,5-lactone 6-phosphate <=> 6-Phospho-D-gluconate. Reaction R02035. No gene is listed for this step.
3) 6-Phospho-D-gluconate <=> D-Ribulose 5-phosphate. Reaction R01528 or R10221. No gene is listed for this step.
4) D-Ribulose 5-phosphate <=> D-Xylulose 5-phosphate. Reaction R01529 (rpe), as in step 4 of module M00007.
5) From the product of step 3: D-Ribulose 5-phosphate <=> D-Ribose 5-phosphate. Reaction R01056 (rpiA), as in step 5 of module M00007.
6) D-Ribose 5-phosphate + D-Xylulose 5-phosphate <=> Sedoheptulose 7-phosphate + D-Glyceraldehyde 3-phosphate. Reaction R01641 (tkt), as in step 3 of module M00007.
7) Sedoheptulose 7-phosphate + D-Glyceraldehyde 3-phosphate <=> D-Erythrose 4-phosphate + D-Fructose 6-phosphate. Reaction R08575 (tal), as in step 2 of module M00007.
8) D-Erythrose 4-phosphate + D-Xylulose 5-phosphate <=> D-Fructose 6-phosphate + D-Glyceraldehyde 3-phosphate. Reaction R01067 (tkt), as in step 1 of module M00007.
9) D-Fructose 6-phosphate <=> alpha-D-Glucose 6-phosphate. Reaction R13199 (pgi), as in step 2 of module M00001.
10) alpha-D-Glucose 6-phosphate <=> beta-D-Glucose 6-phosphate (R02739, EC 5.1.3.15, 5.3.1.9). Catalysed by glucose-6-phosphate 1-epimerase: E7V67_022830; glucose-6-phosphate isomerase: pgi.

[Methionine biosynthesis, aspartate => homoserine => methionine (module M00017, partly present)]
1) L-Aspartate <=> 4-Phospho-L-aspartate. Reaction R00480 (E7V67_009615), as in step 1 of module M00018.
2) 4-Phospho-L-aspartate <=> L-Aspartate 4-semialdehyde. Reaction R02291 (asd), as in step 2 of module M00018.
3) L-Aspartate 4-semialdehyde <=> L-Homoserine. Reaction R01773 (E7V67_019400), as in step 3 of module M00018. Alternatively: Reaction R01775 (E7V67_019400), as in step 3 of module M00018.
4) L-Homoserine <=> O-Succinyl-L-homoserine. Succinyl-CoA + L-Homoserine <=> CoA + O-Succinyl-L-homoserine (R01777, EC 2.3.1.46). Catalysed by homoserine O-acetyltransferase/O-succinyltransferase: E7V67_003120; homoserine O-succinyltransferase/O-acetyltransferase: E7V67_021935.
5) O-Succinyl-L-homoserine <=> L-Cystathionine. Reaction R03260. No gene is listed for this step.
6) From the product of step 3: L-Homoserine <=> O-Phospho-L-homoserine. Reaction R01771 (E7V67_003595), as in step 4 of module M00018.
7) O-Phospho-L-homoserine <=> L-Cystathionine. Reaction R13363. No gene is listed for this step.
8) L-Cystathionine <=> L-Homocysteine. L-Cystathionine + H2O <=> L-Homocysteine + Ammonia + Pyruvate (R01286, EC 4.4.1.13). Catalysed by cysteine-S-conjugate beta-lyase: E7V67_012095.
9) L-Homocysteine <=> L-Methionine. 5-Methyltetrahydrofolate + L-Homocysteine <=> Tetrahydrofolate + L-Methionine (R00946, EC 2.1.1.13). Catalysed by 5-methyltetrahydrofolate--homocysteine methyltransferase: metH (E7V67_003295). Alternatively: 5-Methyltetrahydropteroyltri-L-glutamate + L-Homocysteine <=> Tetrahydropteroyltri-L-glutamate + L-Methionine (R04405, EC 2.1.1.14). Catalysed by 5-methyltetrahydropteroyltriglutamate--homocysteine methyltransferase: metE (E7V67_027885).

[Reductive citrate cycle (Arnon-Buchanan cycle) (module M00173, partly present)]
1) Acetyl-CoA <=> Pyruvate. Reaction R01196 or R10866. No gene is listed for this step.
2) Pyruvate <=> Phosphoenolpyruvate. ATP + Pyruvate + H2O <=> AMP + Phosphoenolpyruvate + Orthophosphate (R00199, EC 2.7.9.2). Catalysed by pyruvate, water dikinase: ppsA (E7V67_014815), ppsA (E7V67_015295).
3) Phosphoenolpyruvate <=> Oxaloacetate. Orthophosphate + Oxaloacetate <=> H2O + Phosphoenolpyruvate + CO2 (R00345, EC 4.1.1.31). Catalysed by phosphoenolpyruvate carboxylase: ppc (E7V67_008395).
4) Oxaloacetate <=> (S)-Malate. Reaction R00342 (E7V67_019110), as in step 10 of module M00009.
5) (S)-Malate <=> Fumarate. Reaction R01082 (E7V67_005425, fumC), as in step 9 of module M00009.
6) Fumarate <=> Succinate. Reaction R02164 (sdhA, E7V67_019085, sdhC, sdhD), as in step 8 of module M00009.
7) Succinate <=> Succinyl-CoA. Reaction R00405 (sucD, sucC), as in step 7 of module M00009.
8) Succinyl-CoA <=> 2-Oxoglutarate. Reaction R01197. No gene is listed for this step.
9) 2-Oxoglutarate <=> Isocitrate. Reaction R00267 (E7V67_007020, icd), as in step 3 of module M00009.
10) Isocitrate <=> cis-Aconitate. Reaction R01900 (acnA), as in step 2 of module M00009.
11) cis-Aconitate <=> Citrate. Reaction R01325 (acnA), as in step 2 of module M00009.
12) Citrate <=> (3S)-Citryl-CoA. Reaction R01322. No gene is listed for this step.
13) (3S)-Citryl-CoA <=> Oxaloacetate + Acetyl-CoA. Reaction R00354. No gene is listed for this step.

[Pimeloyl-ACP biosynthesis, BioC-BioH pathway, malonyl-ACP => pimeloyl-ACP (module M00572, partly present)]
1) Malonyl-[acyl-carrier protein] <=> Malonyl-[acp] methyl ester. S-Adenosyl-L-methionine + Malonyl-[acyl-carrier protein] <=> S-Adenosyl-L-homocysteine + Malonyl-[acp] methyl ester (R09543, EC 2.1.1.197). Catalysed by malonyl-CoA O-methyltransferase: E7V67_003830.
2) Malonyl-[acp] methyl ester <=> 3-Ketoglutaryl-[acp] methyl ester. Malonyl-[acp] methyl ester + Malonyl-[acyl-carrier protein] <=> 3-Ketoglutaryl-[acp] methyl ester + CO2 + Acyl-carrier protein (R10115, EC 2.3.1.179, 2.3.1.41). Catalysed by 3-oxoacyl-[acyl-carrier-protein] synthase I: E7V67_004310; 3-oxoacyl-[acyl-carrier-protein] synthase II: fabF.
3) 3-Ketoglutaryl-[acp] methyl ester <=> 3-Hydroxyglutaryl-[acp] methyl ester. 3-Ketoglutaryl-[acp] methyl ester + NADPH + H+ <=> 3-Hydroxyglutaryl-[acp] methyl ester + NADP+ (R10116, EC 1.1.1.100). Catalysed by 3-oxoacyl-[acyl-carrier protein] reductase: fabG, E7V67_005465, E7V67_006645.
4) 3-Hydroxyglutaryl-[acp] methyl ester <=> Enoylglutaryl-[acp] methyl ester. 3-Hydroxyglutaryl-[acp] methyl ester <=> Enoylglutaryl-[acp] methyl ester + H2O (R10117, EC 4.2.1.59). Catalysed by 3-hydroxyacyl-[acyl-carrier-protein] dehydratase: E7V67_004300, fabZ.
5) Enoylglutaryl-[acp] methyl ester <=> Glutaryl-[acp] methyl ester. Enoylglutaryl-[acp] methyl ester + NADPH + H+ <=> Glutaryl-[acp] methyl ester + NADP+ (R10118, EC 1.3.1.10). Catalysed by enoyl-[acyl-carrier protein] reductase I: fabI.
6) Glutaryl-[acp] methyl ester <=> 3-Ketopimeloyl-[acp] methyl ester. Glutaryl-[acp] methyl ester + Malonyl-[acyl-carrier protein] <=> 3-Ketopimeloyl-[acp] methyl ester + CO2 + Acyl-carrier protein (R10119, EC 2.3.1.179, 2.3.1.41). Catalysed by 3-oxoacyl-[acyl-carrier-protein] synthase I: E7V67_004310; 3-oxoacyl-[acyl-carrier-protein] synthase II: fabF.
7) 3-Ketopimeloyl-[acp] methyl ester <=> 3-Hydroxypimeloyl-[acp] methyl ester. 3-Ketopimeloyl-[acp] methyl ester + NADPH + H+ <=> 3-Hydroxypimeloyl-[acp] methyl ester + NADP+ (R10120, EC 1.1.1.100). Catalysed by 3-oxoacyl-[acyl-carrier protein] reductase: fabG, E7V67_005465, E7V67_006645.
8) 3-Hydroxypimeloyl-[acp] methyl ester <=> Enoylpimeloyl-[acp] methyl ester. 3-Hydroxypimeloyl-[acp] methyl ester <=> Enoylpimeloyl-[acp] methyl ester + H2O (R10121, EC 4.2.1.59). Catalysed by 3-hydroxyacyl-[acyl-carrier-protein] dehydratase: E7V67_004300, fabZ.
9) Enoylpimeloyl-[acp] methyl ester <=> Pimeloyl-[acyl-carrier protein] methyl ester. Enoylpimeloyl-[acp] methyl ester + NADPH + H+ <=> Pimeloyl-[acyl-carrier protein] methyl ester + NADP+ (R10122, EC 1.3.1.10). Catalysed by enoyl-[acyl-carrier protein] reductase I: fabI.
10) Pimeloyl-[acyl-carrier protein] methyl ester <=> Pimeloyl-[acyl-carrier protein]. Reaction R09725. No gene is listed for this step.

[Cobalamin biosynthesis, anaerobic, uroporphyrinogen III => sirohydrochlorin => cobyrinate a,c-diamide (module M00924, partly present)]
1) Uroporphyrinogen III <=> Precorrin 2. 2 S-Adenosyl-L-methionine + Uroporphyrinogen III <=> 2 S-Adenosyl-L-homocysteine + Precorrin 2 (R03194, EC 2.1.1.107). Catalysed by uroporphyrin-III C-methyltransferase: cobA (E7V67_007195); uroporphyrinogen III methyltransferase / synthase: E7V67_008410.
2) Precorrin 2 <=> Sirohydrochlorin. Reaction R03947. No gene is listed for this step.
3) Sirohydrochlorin <=> Cobalt-sirohydrochlorin. Sirohydrochlorin + Cobalt ion <=> Cobalt-sirohydrochlorin + 2 H+ (R05807, EC 4.99.1.3). Catalysed by sirohydrochlorin cobaltochelatase: E7V67_007165.
4) Cobalt-sirohydrochlorin <=> Cobalt-factor III. Cobalt-sirohydrochlorin + S-Adenosyl-L-methionine <=> Cobalt-factor III + S-Adenosyl-L-homocysteine (R05808, EC 2.1.1.151). Catalysed by precorrin-2/cobalt-factor-2 C20-methyltransferase: cobI (E7V67_011815).
5) Cobalt-factor III <=> Cobalt-precorrin 4. Reaction R11580. No gene is listed for this step.
6) Cobalt-precorrin 4 <=> Cobalt-precorrin 5A. Cobalt-precorrin 4 + S-Adenosyl-L-methionine <=> Cobalt-precorrin 5A + S-Adenosyl-L-homocysteine (R05810, EC 2.1.1.271). Catalysed by precorrin-4/cobalt-precorrin-4 C11-methyltransferase: cobM (E7V67_011820).
7) Cobalt-precorrin 5A <=> Cobalt-precorrin 5B. Cobalt-precorrin 5A + H2O <=> Cobalt-precorrin 5B + Acetaldehyde (R07772, EC 3.7.1.12). Catalysed by cobalt-precorrin 5A hydrolase: E7V67_011825.
8) Cobalt-precorrin 5B <=> Cobalt-precorrin 6. Cobalt-precorrin 5B + S-Adenosyl-L-methionine <=> Cobalt-precorrin 6 + S-Adenosyl-L-homocysteine (R07773, EC 2.1.1.195). Catalysed by cobalt-precorrin-5B (C1)-methyltransferase: cbiD (E7V67_011810).
9) Cobalt-precorrin 6 <=> Cobalt-dihydro-precorrin 6. Reaction R05812. No gene is listed for this step.
10) Cobalt-dihydro-precorrin 6 <=> Cobalt-precorrin 7. Reaction R07774. No gene is listed for this step.
11) Cobalt-precorrin 7 <=> Cobalt-precorrin 8. Cobalt-precorrin 7 + S-Adenosyl-L-methionine <=> Cobalt-precorrin 8 + S-Adenosyl-L-homocysteine (R07775, EC 2.1.1.289). Catalysed by cobalt-precorrin-7 (C5)-methyltransferase: E7V67_011800.
12) Cobalt-precorrin 8 <=> Cobyrinate (R05814, EC 5.4.99.60). Catalysed by precorrin-8X/cobalt-precorrin-8 methylmutase: E7V67_011805.
13) Cobyrinate <=> Cob(II)yrinate a,c diamide. Cobyrinate + 2 L-Glutamine + 2 ATP + 2 H2O <=> Cob(II)yrinate a,c diamide + 2 L-Glutamate + 2 ADP + 2 Orthophosphate (R05815, EC 6.3.5.11). Catalysed by cobyrinic acid a,c-diamide synthase: E7V67_023020.

[KDO2-lipid A biosynthesis, Raetz pathway, LpxL-LpxM type (module M00060, partly present)]
1) UDP-N-acetyl-alpha-D-glucosamine <=> UDP-3-O-(3-hydroxytetradecanoyl)-N-acetylglucosamine. (3R)-3-Hydroxytetradecanoyl-[acyl-carrier protein] + UDP-N-acetyl-alpha-D-glucosamine <=> Acyl-carrier protein + UDP-3-O-(3-hydroxytetradecanoyl)-N-acetylglucosamine (R04567, EC 2.3.1.129). Catalysed by UDP-N-acetylglucosamine acyltransferase: lpxA (E7V67_015370).
2) UDP-3-O-(3-hydroxytetradecanoyl)-N-acetylglucosamine <=> UDP-3-O-(3-hydroxytetradecanoyl)-D-glucosamine. Reaction R04587. No gene is listed for this step.
3) UDP-3-O-(3-hydroxytetradecanoyl)-D-glucosamine <=> UDP-2,3-bis(3-hydroxytetradecanoyl)glucosamine. UDP-3-O-(3-hydroxytetradecanoyl)-D-glucosamine + (3R)-3-Hydroxytetradecanoyl-[acyl-carrier protein] <=> UDP-2,3-bis(3-hydroxytetradecanoyl)glucosamine + Acyl-carrier protein (R04550, EC 2.3.1.191). Catalysed by UDP-3-O-[3-hydroxymyristoyl] glucosamine N-acyltransferase: lpxD (E7V67_015380).
4) UDP-2,3-bis(3-hydroxytetradecanoyl)glucosamine <=> Lipid X. UDP-2,3-bis(3-hydroxytetradecanoyl)glucosamine + H2O <=> UMP + Lipid X (R04549, EC 3.6.1.54). Catalysed by UDP-2,3-diacylglucosamine hydrolase: E7V67_009580.
5) UDP-2,3-bis(3-hydroxytetradecanoyl)glucosamine + Lipid X <=> Lipid A disaccharide. UDP-2,3-bis(3-hydroxytetradecanoyl)glucosamine + Lipid X <=> UDP + Lipid A disaccharide (R04606, EC 2.4.1.182). Catalysed by lipid-A-disaccharide synthase: lpxB (E7V67_015365).
6) Lipid A disaccharide <=> 2,3,2'3'-Tetrakis(3-hydroxytetradecanoyl)-D-glucosaminyl-1,6-beta-D-glucosamine 1,4'-bisphosphate. ATP + Lipid A disaccharide <=> ADP + 2,3,2'3'-Tetrakis(3-hydroxytetradecanoyl)-D-glucosaminyl-1,6-beta-D-glucosamine 1,4'-bisphosphate (R04657, EC 2.7.1.130). Catalysed by tetraacyldisaccharide 4'-kinase: lpxK (E7V67_006680).
7) 2,3,2'3'-Tetrakis(3-hydroxytetradecanoyl)-D-glucosaminyl-1,6-beta-D-glucosamine 1,4'-bisphosphate <=> 3-Deoxy-D-manno-octulosonyl-lipid IV(A). 2,3,2'3'-Tetrakis(3-hydroxytetradecanoyl)-D-glucosaminyl-1,6-beta-D-glucosamine 1,4'-bisphosphate + CMP-3-deoxy-D-manno-octulosonate <=> 3-Deoxy-D-manno-octulosonyl-lipid IV(A) + CMP (R04658, EC 2.4.99.12). Catalysed by 3-deoxy-D-manno-octulosonic-acid transferase: waaA (E7V67_002895).
8) 3-Deoxy-D-manno-octulosonyl-lipid IV(A) <=> KDO2-lipid IVA. 3-Deoxy-D-manno-octulosonyl-lipid IV(A) + CMP-3-deoxy-D-manno-octulosonate <=> KDO2-lipid IVA + CMP (R05074, EC 2.4.99.13). Catalysed by 3-deoxy-D-manno-octulosonic-acid transferase: waaA.
9) KDO2-lipid IVA <=> Lauroyl-KDO2-lipid IV(A). Dodecanoyl-[acyl-carrier protein] + KDO2-lipid IVA <=> Lauroyl-KDO2-lipid IV(A) + Acyl-carrier protein (R05146, EC 2.3.1.241). Catalysed by Kdo2-lipid IVA lauroyltransferase/acyltransferase: E7V67_024920.
10) Lauroyl-KDO2-lipid IV(A) <=> KDO2-lipid A. Reaction R05075. No gene is listed for this step.

[Lysine biosynthesis, succinyl-DAP pathway, aspartate => lysine (module M00016, partly present)]
1) L-Aspartate <=> 4-Phospho-L-aspartate. Reaction R00480 (E7V67_009615), as in step 1 of module M00018.
2) 4-Phospho-L-aspartate <=> L-Aspartate 4-semialdehyde. Reaction R02291 (asd), as in step 2 of module M00018.
3) L-Aspartate 4-semialdehyde <=> (2S,4S)-4-Hydroxy-2,3,4,5-tetrahydrodipicolinate. L-Aspartate 4-semialdehyde + Pyruvate <=> (2S,4S)-4-Hydroxy-2,3,4,5-tetrahydrodipicolinate + H2O (R10147, EC 4.3.3.7). Catalysed by 4-hydroxy-tetrahydrodipicolinate synthase: dapA (E7V67_019890).
4) (2S,4S)-4-Hydroxy-2,3,4,5-tetrahydrodipicolinate <=> 2,3,4,5-Tetrahydrodipicolinate. Reaction R04198 or R04199. No gene is listed for this step.
5) 2,3,4,5-Tetrahydrodipicolinate <=> N-Succinyl-2-L-amino-6-oxoheptanedioate. Succinyl-CoA + 2,3,4,5-Tetrahydrodipicolinate + H2O <=> CoA + N-Succinyl-2-L-amino-6-oxoheptanedioate (R04365, EC 2.3.1.117). Catalysed by 2,3,4,5-tetrahydropyridine-2,6-dicarboxylate N-succinyltransferase: dapD (E7V67_017880).
6) N-Succinyl-2-L-amino-6-oxoheptanedioate <=> N-Succinyl-LL-2,6-diaminoheptanedioate. N-Succinyl-LL-2,6-diaminoheptanedioate + 2-Oxoglutarate <=> N-Succinyl-2-L-amino-6-oxoheptanedioate + L-Glutamate (R04475, EC 2.6.1.17). Catalysed by N-succinyldiaminopimelate aminotransferase: dapC (E7V67_017875).
7) N-Succinyl-LL-2,6-diaminoheptanedioate <=> LL-2,6-Diaminoheptanedioate. N-Succinyl-LL-2,6-diaminoheptanedioate + H2O <=> Succinate + LL-2,6-Diaminoheptanedioate (R02734, EC 3.5.1.18). Catalysed by succinyl-diaminopimelate desuccinylase: dapE (E7V67_017895).
8) LL-2,6-Diaminoheptanedioate <=> meso-2,6-Diaminoheptanedioate (R02735, EC 5.1.1.7). Catalysed by diaminopimelate epimerase: dapF (E7V67_024930).
9) meso-2,6-Diaminoheptanedioate <=> L-Lysine. meso-2,6-Diaminoheptanedioate <=> L-Lysine + CO2 (R00451, EC 4.1.1.20). Catalysed by diaminopimelate decarboxylase: E7V67_014895, lysA (E7V67_024235), E7V67_028080.

[C5 isoprenoid biosynthesis, non-mevalonate pathway (module M00096, partly present)]
1) D-Glyceraldehyde 3-phosphate + Pyruvate <=> 1-Deoxy-D-xylulose 5-phosphate. Pyruvate + D-Glyceraldehyde 3-phosphate <=> 1-Deoxy-D-xylulose 5-phosphate + CO2 (R05636, EC 2.2.1.7). Catalysed by 1-deoxy-D-xylulose-5-phosphate synthase: dxs (E7V67_003710).
2) 1-Deoxy-D-xylulose 5-phosphate <=> 2-C-Methyl-D-erythritol 4-phosphate. 2-C-Methyl-D-erythritol 4-phosphate + NADP+ <=> 1-Deoxy-D-xylulose 5-phosphate + NADPH + H+ (R05688, EC 1.1.1.267). Catalysed by 1-deoxy-D-xylulose-5-phosphate reductoisomerase: ispC (E7V67_015400).
3) 2-C-Methyl-D-erythritol 4-phosphate <=> 4-(Cytidine 5'-diphospho)-2-C-methyl-D-erythritol. 2-C-Methyl-D-erythritol 4-phosphate + CTP <=> 4-(Cytidine 5'-diphospho)-2-C-methyl-D-erythritol + Diphosphate (R05633, EC 2.7.7.60). Catalysed by 2-C-methyl-D-erythritol 4-phosphate cytidylyltransferase: ispD (E7V67_018220).
4) 4-(Cytidine 5'-diphospho)-2-C-methyl-D-erythritol <=> 2-Phospho-4-(cytidine 5'-diphospho)-2-C-methyl-D-erythritol. 4-(Cytidine 5'-diphospho)-2-C-methyl-D-erythritol + ATP <=> 2-Phospho-4-(cytidine 5'-diphospho)-2-C-methyl-D-erythritol + ADP (R05634, EC 2.7.1.148). Catalysed by 4-diphosphocytidyl-2-C-methyl-D-erythritol kinase: ispE (E7V67_024145).
5) 2-Phospho-4-(cytidine 5'-diphospho)-2-C-methyl-D-erythritol <=> 2-C-Methyl-D-erythritol 2,4-cyclodiphosphate. 2-Phospho-4-(cytidine 5'-diphospho)-2-C-methyl-D-erythritol <=> 2-C-Methyl-D-erythritol 2,4-cyclodiphosphate + CMP (R05637, EC 4.6.1.12). Catalysed by 2-C-methyl-D-erythritol 2,4-cyclodiphosphate synthase: ispF (E7V67_018215).
6) 2-C-Methyl-D-erythritol 2,4-cyclodiphosphate <=> 1-Hydroxy-2-methyl-2-butenyl 4-diphosphate. 2-C-Methyl-D-erythritol 2,4-cyclodiphosphate + 2 Reduced ferredoxin <=> 1-Hydroxy-2-methyl-2-butenyl 4-diphosphate + H2O + 2 Oxidized ferredoxin (R08689, EC 1.17.7.1). Catalysed by (E)-4-hydroxy-3-methylbut-2-enyl-diphosphate synthase: ispG (E7V67_018925). Alternatively: 1-Hydroxy-2-methyl-2-butenyl 4-diphosphate + H2O + Oxidized flavodoxin <=> 2-C-Methyl-D-erythritol 2,4-cyclodiphosphate + Reduced flavodoxin (R10859, EC 1.17.7.3). Catalysed by (E)-4-hydroxy-3-methylbut-2-enyl-diphosphate synthase: ispG.
7) 1-Hydroxy-2-methyl-2-butenyl 4-diphosphate <=> Isopentenyl diphosphate. 1-Hydroxy-2-methyl-2-butenyl 4-diphosphate + 2 Reduced ferredoxin + 2 H+ <=> Isopentenyl diphosphate + 2 Oxidized ferredoxin + H2O (R05884, EC 1.17.7.4). Catalysed by 4-hydroxy-3-methylbut-2-en-1-yl diphosphate reductase: ispH (E7V67_021025).
8) Isopentenyl diphosphate <=> Dimethylallyl diphosphate. Reaction R01123. No gene is listed for this step.

[Phenylacetate degradation, phenylaxetate => acetyl-CoA/succinyl-CoA (module M00878, partly present)]
1) Phenylacetic acid <=> Phenylacetyl-CoA. ATP + Phenylacetic acid + CoA <=> AMP + Diphosphate + Phenylacetyl-CoA (R02539, EC 6.2.1.30). Catalysed by phenylacetate-CoA ligase: paaK (E7V67_002375).
2) Phenylacetyl-CoA <=> 2-(1,2-Epoxy-1,2-dihydrophenyl)acetyl-CoA. Phenylacetyl-CoA + Oxygen + NADPH + H+ <=> 2-(1,2-Epoxy-1,2-dihydrophenyl)acetyl-CoA + H2O + NADP+ (R09838, EC 1.14.13.149). Catalysed by ring-1,2-phenylacetyl-CoA epoxidase subunit PaaA: paaA (E7V67_002335); ring-1,2-phenylacetyl-CoA epoxidase subunit PaaB: paaB (E7V67_002340); ring-1,2-phenylacetyl-CoA epoxidase subunit PaaC: paaC (E7V67_002345); ring-1,2-phenylacetyl-CoA epoxidase subunit PaaD: paaD (E7V67_002350); ring-1,2-phenylacetyl-CoA epoxidase subunit PaaE: paaE (E7V67_002355).
3) 2-(1,2-Epoxy-1,2-dihydrophenyl)acetyl-CoA <=> 2-Oxepin-2(3H)-ylideneacetyl-CoA (R09837, EC 5.3.3.18). Catalysed by 2-(1,2-epoxy-1,2-dihydrophenyl)acetyl-CoA isomerase: paaG (E7V67_002360).
4) 2-Oxepin-2(3H)-ylideneacetyl-CoA <=> 3-Oxo-5,6-dehydrosuberyl-CoA semialdehyde. 2-Oxepin-2(3H)-ylideneacetyl-CoA + H2O <=> 3-Oxo-5,6-dehydrosuberyl-CoA semialdehyde (R09836, EC 3.3.2.12). Catalysed by oxepin-CoA hydrolase / 3-oxo-5,6-dehydrosuberyl-CoA semialdehyde dehydrogenase: paaZ (E7V67_002390).
5) 3-Oxo-5,6-dehydrosuberyl-CoA semialdehyde <=> 3-Oxo-5,6-dehydrosuberyl-CoA. 3-Oxo-5,6-dehydrosuberyl-CoA semialdehyde + NADP+ + H2O <=> 3-Oxo-5,6-dehydrosuberyl-CoA + NADPH + H+ (R09820, EC 1.2.1.91). Catalysed by oxepin-CoA hydrolase / 3-oxo-5,6-dehydrosuberyl-CoA semialdehyde dehydrogenase: paaZ.
6) 3-Oxo-5,6-dehydrosuberyl-CoA <=> 5-Carboxy-2-pentenoyl-CoA. 3-Oxo-5,6-dehydrosuberyl-CoA + CoA <=> 5-Carboxy-2-pentenoyl-CoA + Acetyl-CoA (R09839, EC 2.3.1.223). Catalysed by 2-(1,2-epoxy-1,2-dihydrophenyl)acetyl-CoA isomerase: paaG.
7) 5-Carboxy-2-pentenoyl-CoA <=> (3S)-3-Hydroxyadipyl-CoA. Reaction R06942. No gene is listed for this step.
8) (3S)-3-Hydroxyadipyl-CoA <=> 3-Oxoadipyl-CoA. Reaction R06941. No gene is listed for this step.
9) 3-Oxoadipyl-CoA <=> Succinyl-CoA. Succinyl-CoA + Acetyl-CoA <=> CoA + 3-Oxoadipyl-CoA (R00829, EC 2.3.1.16). Catalysed by acetyl-CoA acyltransferase: E7V67_012890, E7V67_022325, E7V67_023730.

[Formaldehyde assimilation, serine pathway (module M00346, partly present)]
1) Glycine <=> L-Serine. 5,10-Methylenetetrahydrofolate + Glycine + H2O <=> Tetrahydrofolate + L-Serine (R00945, EC 2.1.2.1). Catalysed by glycine hydroxymethyltransferase: glyA (E7V67_007625), glyA (E7V67_015015).
2) L-Serine <=> Hydroxypyruvate. Reaction R00588. No gene is listed for this step.
3) Hydroxypyruvate <=> D-Glycerate. D-Glycerate + NAD+ <=> Hydroxypyruvate + NADH + H+ (R01388, EC 1.1.1.29, 1.1.1.81). Catalysed by glycerate dehydrogenase: E7V67_010575; glyoxylate/hydroxypyruvate reductase: E7V67_026610.
4) D-Glycerate <=> 2-Phospho-D-glycerate. D-Glycerate + ATP <=> 2-Phospho-D-glycerate + ADP (R08572, EC 2.7.1.165). Catalysed by glycerate 2-kinase: E7V67_020005.
5) 2-Phospho-D-glycerate <=> Phosphoenolpyruvate. Reaction R00658 (eno), as in step 9 of module M00001.
6) Phosphoenolpyruvate <=> Oxaloacetate. Reaction R00345 (ppc), as in step 3 of module M00173.
7) Oxaloacetate <=> (S)-Malate. Reaction R00342 (E7V67_019110), as in step 10 of module M00009.
8) (S)-Malate <=> L-Malyl-CoA. Reaction R01256. No gene is listed for this step.
9) L-Malyl-CoA <=> Glyoxylate. Reaction R00473. No gene is listed for this step.
10) Glyoxylate <=> Glycine. Reaction R00588. No gene is listed for this step.

[De novo pyrimidine biosynthesis, glutamine (+ PRPP) => UMP (module M00051, partly present)]
1) L-Glutamine <=> Carbamoyl phosphate. 2 ATP + L-Glutamine + HCO3- + H2O <=> 2 ADP + Orthophosphate + L-Glutamate + Carbamoyl phosphate (R00575, EC 6.3.5.5). Catalysed by carbamoyl-phosphate synthase large subunit: carB (E7V67_009270); carbamoyl-phosphate synthase small subunit: carA (E7V67_009265).
2) Carbamoyl phosphate <=> N-Carbamoyl-L-aspartate. Carbamoyl phosphate + L-Aspartate <=> Orthophosphate + N-Carbamoyl-L-aspartate (R01397, EC 2.1.3.2). Catalysed by aspartate carbamoyltransferase catalytic subunit: E7V67_002835.
3) N-Carbamoyl-L-aspartate <=> (S)-Dihydroorotate. (S)-Dihydroorotate + H2O <=> N-Carbamoyl-L-aspartate (R01993, EC 3.5.2.3). Catalysed by dihydroorotase: pyrC (E7V67_000235), E7V67_002840.
4) (S)-Dihydroorotate <=> Orotate. (S)-Dihydroorotate + Quinone <=> Orotate + Hydroquinone (R01868, EC 1.3.5.2). Catalysed by dihydroorotate dehydrogenase: E7V67_020915.
5) Orotate + 5-Phospho-alpha-D-ribose 1-diphosphate <=> Orotidine 5'-phosphate. Orotidine 5'-phosphate + Diphosphate <=> Orotate + 5-Phospho-alpha-D-ribose 1-diphosphate (R01870, EC 2.4.2.10). Catalysed by orotate phosphoribosyltransferase: pyrE (E7V67_003145).
6) Orotidine 5'-phosphate <=> UMP. Orotidine 5'-phosphate <=> UMP + CO2 (R00965, EC 4.1.1.23). Catalysed by orotidine-5'-phosphate decarboxylase: pyrF (E7V67_005680).

[Leucine degradation, leucine => acetoacetate + acetyl-CoA (module M00036, partly present)]
1) L-Leucine <=> 4-Methyl-2-oxopentanoate. L-Leucine + 2-Oxoglutarate <=> 4-Methyl-2-oxopentanoate + L-Glutamate (R01090, EC 2.6.1.42). Catalysed by branched-chain amino acid aminotransferase: E7V67_008020.
2) 4-Methyl-2-oxopentanoate + Enzyme N6-(lipoyl)lysine => [Dihydrolipoyllysine-residue (2-methylpropanoyl)transferase] S-(3-methylbutanoyl)dihydrolipoyllysine. Reaction R07601 then R07602. No gene is listed for this step.
3) [Dihydrolipoyllysine-residue (2-methylpropanoyl)transferase] S-(3-methylbutanoyl)dihydrolipoyllysine <=> 3-Methylbutanoyl-CoA + Enzyme N6-(dihydrolipoyl)lysine. Reaction R04097. No gene is listed for this step.
4) Enzyme N6-(dihydrolipoyl)lysine <=> Enzyme N6-(lipoyl)lysine. Reaction R07618 (lpdA, E7V67_026175), as in step 6 of module M00009.
5) From the product of step 3: 3-Methylbutanoyl-CoA <=> 3-Methylcrotonyl-CoA. 3-Methylbutanoyl-CoA + FAD <=> 3-Methylcrotonyl-CoA + FADH2 (R04095, EC 1.3.8.4, 1.3.8.7). Catalysed by acyl-CoA dehydrogenase: E7V67_000185, E7V67_006755, E7V67_011845; isovaleryl-CoA dehydrogenase: E7V67_026440.
6) 3-Methylcrotonyl-CoA <=> 3-Methylglutaconyl-CoA. ATP + 3-Methylcrotonyl-CoA + HCO3- <=> ADP + Orthophosphate + 3-Methylglutaconyl-CoA (R04138, EC 6.4.1.4). Catalysed by 3-methylcrotonyl-CoA carboxylase alpha subunit: E7V67_026605; 3-methylcrotonyl-CoA carboxylase beta subunit: E7V67_026575.
7) 3-Methylglutaconyl-CoA <=> (S)-3-Hydroxy-3-methylglutaryl-CoA. (S)-3-Hydroxy-3-methylglutaryl-CoA <=> 3-Methylglutaconyl-CoA + H2O (R02085, EC 4.2.1.18). Catalysed by methylglutaconyl-CoA hydratase: E7V67_026580.
8) (S)-3-Hydroxy-3-methylglutaryl-CoA <=> Acetoacetate. (S)-3-Hydroxy-3-methylglutaryl-CoA <=> Acetyl-CoA + Acetoacetate (R01360, EC 4.1.3.4). Catalysed by hydroxymethylglutaryl-CoA lyase: E7V67_026615.

[Thiamine biosynthesis, prokaryotes, AIR (+ DXP/tyrosine) => TMP/TPP (module M00127, partly present)]
1) Sulfur-carrier protein <=> Adenylyl-[sulfur-carrier protein]. Reaction R07459. No gene is listed for this step.
2) Adenylyl-[sulfur-carrier protein] <=> Thiocarboxy-[sulfur-carrier protein]. Reaction R07461. No gene is listed for this step.
3) New starting compound: L-Tyrosine <=> Iminoglycine. Reaction R10246. No gene is listed for this step.
4) 1-Deoxy-D-xylulose 5-phosphate + Iminoglycine + Thiocarboxy-[sulfur-carrier protein] <=> 2-[(2R,5Z)-2-Carboxy-4-methylthiazol-5(2H)-ylidene]ethyl phosphate. 1-Deoxy-D-xylulose 5-phosphate + Iminoglycine + Thiocarboxy-[sulfur-carrier protein] <=> 2-[(2R,5Z)-2-Carboxy-4-methylthiazol-5(2H)-ylidene]ethyl phosphate + Sulfur-carrier protein + 2 H2O (R10247, EC 2.8.1.10). Catalysed by thiazole synthase: E7V67_003545.
5) 2-[(2R,5Z)-2-Carboxy-4-methylthiazol-5(2H)-ylidene]ethyl phosphate <=> 2-(2-Carboxy-4-methylthiazol-5-yl)ethyl phosphate. Reaction R09977. No gene is listed for this step.
6) New starting compound: Aminoimidazole ribotide <=> 4-Amino-2-methyl-5-(phosphooxymethyl)pyrimidine. Aminoimidazole ribotide + S-Adenosyl-L-methionine <=> 4-Amino-2-methyl-5-(phosphooxymethyl)pyrimidine + 5'-Deoxyadenosine + L-Methionine + Formate + CO (R03472, EC 4.1.99.17). Catalysed by phosphomethylpyrimidine synthase: thiC (E7V67_003535).
7) 4-Amino-2-methyl-5-(phosphooxymethyl)pyrimidine <=> 4-Amino-5-hydroxymethyl-2-methylpyrimidine diphosphate. ATP + 4-Amino-2-methyl-5-(phosphooxymethyl)pyrimidine <=> ADP + 4-Amino-5-hydroxymethyl-2-methylpyrimidine diphosphate (R04509, EC 2.7.4.7). Catalysed by hydroxymethylpyrimidine/phosphomethylpyrimidine kinase: E7V67_002780, E7V67_003550.
8) 4-Amino-5-hydroxymethyl-2-methylpyrimidine diphosphate + 2-(2-Carboxy-4-methylthiazol-5-yl)ethyl phosphate <=> Thiamin monophosphate. 4-Amino-5-hydroxymethyl-2-methylpyrimidine diphosphate + 2-(2-Carboxy-4-methylthiazol-5-yl)ethyl phosphate <=> Thiamin monophosphate + Diphosphate + CO2 (R10712, EC 2.5.1.3). Catalysed by thiamine-phosphate pyrophosphorylase: thiE (E7V67_003555).
9) Thiamin monophosphate <=> Thiamin diphosphate. ATP + Thiamin monophosphate <=> ADP + Thiamin diphosphate (R00617, EC 2.7.4.16). Catalysed by thiamine-monophosphate kinase: thiL (E7V67_001805).

[Pyridoxal phosphate biosynthesis, erythrose-4P => pyridoxal-P (module M00124, partly present)]
1) D-Erythrose 4-phosphate <=> 4-Phospho-D-erythronate. Reaction R01825. No gene is listed for this step.
2) 4-Phospho-D-erythronate <=> 2-Oxo-3-hydroxy-4-phosphobutanoate. Reaction R04210. No gene is listed for this step.
3) 2-Oxo-3-hydroxy-4-phosphobutanoate <=> O-Phospho-4-hydroxy-L-threonine. O-Phospho-4-hydroxy-L-threonine + 2-Oxoglutarate <=> 2-Oxo-3-hydroxy-4-phosphobutanoate + L-Glutamate (R05085, EC 2.6.1.52). Catalysed by phosphoserine aminotransferase: serC.
4) O-Phospho-4-hydroxy-L-threonine <=> 2-Amino-3-oxo-4-phosphonooxybutyrate. O-Phospho-4-hydroxy-L-threonine + NAD+ <=> 2-Amino-3-oxo-4-phosphonooxybutyrate + NADH + H+ (R05681, EC 1.1.1.262). Catalysed by 4-hydroxythreonine-4-phosphate dehydrogenase: pdxA (E7V67_000765).
5) 2-Amino-3-oxo-4-phosphonooxybutyrate <=> 3-Amino-2-oxopropyl phosphate. 2-Amino-3-oxo-4-phosphonooxybutyrate <=> 3-Amino-2-oxopropyl phosphate + CO2 (R07406, EC 1.1.1.262). Catalysed by 4-hydroxythreonine-4-phosphate dehydrogenase: pdxA.
6) 3-Amino-2-oxopropyl phosphate <=> Pyridoxine phosphate. 3-Amino-2-oxopropyl phosphate + 1-Deoxy-D-xylulose 5-phosphate <=> Pyridoxine phosphate + Orthophosphate + 2 H2O (R05838, EC 2.6.99.2). Catalysed by pyridoxine 5-phosphate synthase: pdxJ (E7V67_017180).
